One subsystem of AGORA2 Salmonella enterica subsp enterica serovar Enteritidis str CDC 2010K 1810, a genome-scale metabolic model of Salmonella enterica subsp enterica serovar Enteritidis str CDC 2010K 1810, version 2.01: 15 reactions and 9 genes.

1. 1-deoxy-D-xylulose 5-phosphate synthase, EC 4.1.3.37
   Glyceraldehyde 3-phosphate + H+ + Pyruvate -> CO2 + 1-deoxy-D-xylulose 5-phosphate  (cytosol)
   Genes: 882879.3.1696.peg

2. 1-deoxy-D-xylulose reductoisomerase, reversible, EC 1.1.1.267
   1-deoxy-D-xylulose 5-phosphate + H+ + NADPH <-> 2-C-methyl-D-erythritol 4-phosphate + NADP+  (cytosol)
   Genes: SEEE1810_RS27705

3. 2-C-methyl-D-erythritol 4-phosphate cytidylyltransferase, EC 2.7.7.60
   2-C-methyl-D-erythritol 4-phosphate + CTP + H+ -> 4-(cytidine 5-diphospho)-2-C-methyl-D-erythritol + Diphosphate  (cytosol)
   Genes: SEEE1810_RS37180

4. 4-(cytidine 5-diphospho)-2-C-methyl-D-erythritol kinase, EC 2.7.1.148
   4-(cytidine 5-diphospho)-2-C-methyl-D-erythritol + ATP -> 2-phospho-4-(cytidine 5-diphospho)-2-C-methyl-D-erythritol + ADP + H+  (cytosol)
   Genes: SEEE1810_RS44235

5. 2-C-methyl-D-erythritol 2,4-cyclodiphosphate synthase, EC 4.6.1.12
   2-phospho-4-(cytidine 5-diphospho)-2-C-methyl-D-erythritol -> 2-C-methyl-D-erythritol 2,4-cyclodiphosphate + CMP  (cytosol)
   Genes: SEEE1810_RS37185

6. 2C-methyl-D-erythritol 2,4 cyclodiphosphate dehydratase, EC 1.17.7.1
   2-C-methyl-D-erythritol 2,4-cyclodiphosphate + NADH -> 1-hydroxy-2-methyl-2-(E)-butenyl 4-diphosphate + H2O + NAD+  (cytosol)
   Genes: SEEE1810_RS43165

7. 1-hydroxy-2-methyl-2-(E)-butenyl 4-diphosphate reductase (dmpp), EC 1.17.1.2
   1-hydroxy-2-methyl-2-(E)-butenyl 4-diphosphate + H+ + NADH -> Dimethylallyl diphosphate + H2O + NAD+  (cytosol)
   Genes: SEEE1810_RS38470

8. 4-hydroxy-3-methylbut-2-enyl diphosphate reductase (NADP), reversible, EC 1.17.1.2
   1-hydroxy-2-methyl-2-(E)-butenyl 4-diphosphate + H+ + NADPH <-> Dimethylallyl diphosphate + H2O + NADP+  (cytosol)
   Genes: SEEE1810_RS38470

9. 1-hydroxy-2-methyl-2-(E)-butenyl 4-diphosphate reductase (ipdp), EC 1.17.1.2
   1-hydroxy-2-methyl-2-(E)-butenyl 4-diphosphate + H+ + NADH -> H2O + Isopentenyl diphosphate + NAD+  (cytosol)
   Genes: SEEE1810_RS38470

10. geranylgeranyltranstransferase, EC 2.5.1.81
   2-trans,6-trans,10-trans-geranylgeranyl diphosphate(3-) + Isopentenyl diphosphate -> all-trans-Pentaprenyl diphosphate + Diphosphate  (cytosol)
   Genes: SEEE1810_RS28120

11. trans-pentaprenyltranstransferase, EC 2.5.1.90
   Isopentenyl diphosphate + all-trans-Pentaprenyl diphosphate -> all-trans-Hexaprenyl diphosphate + Diphosphate  (cytosol)
   Genes: SEEE1810_RS28120

12. trans-hexaprenyltranstransferase, EC 2.5.1.30
   all-trans-Hexaprenyl diphosphate + Isopentenyl diphosphate -> all-trans-Heptaprenyl diphosphate + Diphosphate  (cytosol)
   Genes: SEEE1810_RS28120

13. all-trans-Heptaprenyltransferase, EC 2.5.1.90
   all-trans-Heptaprenyl diphosphate + Isopentenyl diphosphate -> all-trans-Octaprenyl diphosphate + Diphosphate  (cytosol)
   Genes: SEEE1810_RS28120

14. isopentenyl-diphosphateNAD(P)+ oxidoreductase, EC 1.17.1.2
   1-hydroxy-2-methyl-2-(E)-butenyl 4-diphosphate + H+ + NADPH -> H2O + Isopentenyl diphosphate + NADP+  (cytosol)
   Genes: SEEE1810_RS38470

15. solanesyl-diphosphate:4-hydroxybenzoate nonaprenyltransferase
   4-hydroxybenzoate + all-trans-Nonaprenyl diphosphate; solanesyl diphosphate <-> Nonaprenyl-4-hydroxybenzoate + Diphosphate  (cytosol)
   Genes: SEEE1810_RS38730

Subsystem: Terpenoid backbone biosynthesis